KEGGModel (opencobra/cobratoolbox): genome-scale metabolic model of an organism or community that the file does not name
File KEGGModel.mat in the GitHub repository opencobra/cobratoolbox.

The model has 8447 reactions, 6973 metabolites and 0 genes. Metabolites by compartment: cytosol 6972, unstated 1.
The model file names no subsystems; reactions are grouped by the subsystem or pathway that their identifiers have in BiGG, VMH, KEGG or MetaCyc, so a group may be only a fragment of its pathway.

Subsystems (reactions, genes):
- Reactions with no subsystem: 1989, 0
- Purine metabolism: 147, 0
- Porphyrin and chlorophyll metabolism: 138, 0
- Steroid hormone biosynthesis: 137, 0
- Carotenoid biosynthesis: 117, 0
- Pyrimidine metabolism: 113, 0
- Polycyclic aromatic hydrocarbon degradation: 113, 0
- Arginine and proline metabolism: 109, 0
- Biosynthesis of type II polyketide products: 104, 0
- Starch and sucrose metabolism: 102, 0
- Tyrosine metabolism: 100, 0
- Diterpenoid biosynthesis: 99, 0
- Isoquinoline alkaloid biosynthesis: 91, 0
- Tryptophan metabolism: 87, 0
- Aminobenzoate degradation: 87, 0
- Chlorocyclohexane and chlorobenzene degradation: 84, 0
- Drug metabolism - cytochrome P450: 84, 0
- Metabolism of xenobiotics by cytochrome P450: 83, 0
- Fructose and mannose metabolism: 81, 0
- Phenylalanine metabolism: 77, 0
- Ubiquinone and other terpenoid-quinone biosynthesis: 77, 0
- Glycerophospholipid metabolism: 77, 0
- Flavonoid biosynthesis: 75, 0
- Benzoate degradation: 73, 0
- Amino sugar and nucleotide sugar metabolism: 73, 0
- Cysteine and methionine metabolism: 72, 0
- Phenylpropanoid biosynthesis: 70, 0
- Pentose and glucuronate interconversions: 68, 0
- Galactose metabolism: 66, 0
- Isoflavonoid biosynthesis: 66, 0
- Biosynthesis of 12-, 14- and 16-membered macrolides: 64, 0
- Limonene and pinene degradation: 62, 0
- Arachidonic acid metabolism: 61, 0
- Glycine, serine and threonine metabolism: 61, 0
- Nicotinate and nicotinamide metabolism: 59, 0
- Tropane, piperidine and pyridine alkaloid biosynthesis: 58, 0
- Naphthalene degradation: 58, 0
- Anthocyanin biosynthesis: 58, 0
- Glyoxylate and dicarboxylate metabolism: 56, 0
- Glycosphingolipid biosynthesis - lacto and neolacto series: 55, 0
- Fatty acid biosynthesis: 54, 0
- Glycolysis / Gluconeogenesis: 53, 0
- Steroid biosynthesis: 53, 0
- Primary bile acid biosynthesis: 53, 0
- Methane metabolism: 51, 0
- Lysine degradation: 51, 0
- Histidine metabolism: 48, 0
- Toluene degradation: 48, 0
- Monoterpenoid biosynthesis: 48, 0
- Phosphonate and phosphinate metabolism: 46, 0
- Sphingolipid metabolism: 46, 0
- Glucosinolate biosynthesis: 46, 0
- Indole alkaloid biosynthesis: 46, 0
- Glutathione metabolism: 44, 0
- Pyruvate metabolism: 44, 0
- Chloroalkane and chloroalkene degradation: 44, 0
- Ascorbate and aldarate metabolism: 43, 0
- Inositol phosphate metabolism: 43, 0
- Valine, leucine and isoleucine degradation: 41, 0
- Flavone and flavonol biosynthesis: 41, 0
- Caffeine metabolism: 41, 0
- Vitamin B6 metabolism: 40, 0
- Pentose phosphate pathway: 40, 0
- Glycosphingolipid biosynthesis - ganglio series: 39, 0
- Drug metabolism - other enzymes: 39, 0
- Brassinosteroid biosynthesis: 38, 0
- Nitrotoluene degradation: 38, 0
- Butanoate metabolism: 37, 0
- Glycerolipid metabolism: 37, 0
- Fluorobenzoate degradation: 37, 0
- Alanine, aspartate and glutamate metabolism: 36, 0
- N-Glycan biosynthesis: 36, 0
- Sesquiterpenoid and triterpenoid biosynthesis: 36, 0
- Polyketide sugar unit biosynthesis: 36, 0
- Propanoate metabolism: 35, 0
- Terpenoid backbone biosynthesis: 35, 0
- Biosynthesis of unsaturated fatty acids: 35, 0
- Xylene degradation: 35, 0
- Zeatin biosynthesis: 34, 0
- Fatty acid elongation: 31, 0
- Phenylalanine, tyrosine and tryptophan biosynthesis: 31, 0
- Ether lipid metabolism: 30, 0
- Retinol metabolism: 29, 0
- alpha-Linolenic acid metabolism: 29, 0
- Fatty Acid Degradation: 28, 0
- Folate biosynthesis: 28, 0
- Cyanoamino acid metabolism: 27, 0
- Insect hormone biosynthesis: 27, 0
- Aminoacyl-tRNA biosynthesis: 27, 0
- Novobiocin biosynthesis: 27, 0
- Nitrogen metabolism: 26, 0
- DDT degradation: 26, 0
- Pantothenate and CoA biosynthesis: 25, 0
- Lysine biosynthesis: 25, 0
- Selenocompound metabolism: 24, 0
- beta-Alanine metabolism: 23, 0
- C5-Branched dibasic acid metabolism: 23, 0
- Sulfur metabolism: 23, 0
- Streptomycin biosynthesis: 23, 0
- Bisphenol degradation: 23, 0
- Butirosin and neomycin biosynthesis: 23, 0
- One carbon pool by folate: 22, 0
- Stilbenoid, diarylheptanoid and gingerol biosynthesis: 22, 0
- Lipopolysaccharide biosynthesis: 22, 0
- Biosynthesis of ansamycins: 22, 0
- Thiamine metabolism: 21, 0
- Riboflavin metabolism: 21, 0
- Atrazine degradation: 21, 0
- Tetracycline biosynthesis: 21, 0
- Glycosaminoglycan degradation: 21, 0
- Betalain biosynthesis: 21, 0
- Dioxin degradation: 20, 0
- Caprolactam degradation: 20, 0
- Geraniol degradation: 20, 0
- Valine, leucine and isoleucine biosynthesis: 19, 0
- Citrate cycle (TCA cycle): 19, 0
- Taurine and hypotaurine metabolism: 18, 0
- Penicillin and cephalosporin biosynthesis: 17, 0
- Other types of O-glycan biosynthesis: 17, 0
- Biosynthesis of type II polyketide backbone: 17, 0
- Peptidoglycan biosynthesis: 15, 0
- Styrene degradation: 14, 0
- Linoleic acid metabolism: 14, 0
- Ethylbenzene degradation: 13, 0
- Glycosphingolipid biosynthesis - globo series: 12, 0
- Carbon fixation pathways in prokaryotes: 11, 0
- Glycosylphosphatidylinositol (GPI)-anchor biosynthesis: 11, 0
- Biosynthesis of vancomycin group antibiotics: 11, 0
- D-Arginine and D-ornithine metabolism: 10, 0
- Biotin metabolism: 10, 0
- Puromycin biosynthesis: 10, 0
- Mucin type O-Glycan biosynthesis: 10, 0
- D-Glutamine and D-glutamate metabolism: 8, 0
- Glycosaminoglycan biosynthesis - chondroitin sulfate / dermatan sulfate: 8, 0
- Clavulanic acid biosynthesis: 8, 0
- Various types of N-glycan biosynthesis: 8, 0
- Carbon fixation in photosynthetic organisms: 7, 0
- propene degradation: 7, 0
- Benzoxazinoid biosynthesis: 7, 0
- D-Alanine metabolism: 6, 0
- Lipoic acid metabolism: 6, 0
- Synthesis and degradation of ketone bodies: 5, 0
- sulfur oxidation IV (intracellular sulfur): 5, 0
- 2'-deoxymugineic acid phytosiderophore biosynthesis: 4, 0
- pyruvate fermentation to opines: 4, 0
- 4-hydroxyphenylacetate degradation: 4, 0
- L-idonate degradation: 4, 0
- Cutin, suberine and wax biosynthesis: 4, 0
- superpathway of glycosphingolipids biosynthesis: 4, 0
- Spodoptera littoralis pheromone biosynthesis: 4, 0
- arsenate detoxification III (mycothiol): 4, 0
- ketogluconate metabolism: 4, 0
- L-lysine biosynthesis V: 4, 0
- pentagalloylglucose biosynthesis: 3, 0
- Acridone alkaloid biosynthesis: 3, 0
- Steroid degradation: 3, 0
- Biosynthesis of siderophore group nonribosomal peptides: 3, 0
- starch degradation III: 3, 0
- arachidonate metabolites biosynthesis: 3, 0
- C20 prostanoid biosynthesis: 3, 0
- glycocholate metabolism (bacteria): 3, 0
- (-)-camphor biosynthesis: 3, 0
- indole-3-acetate inactivation IX: 3, 0
- L-tryptophan degradation XI (mammalian, via kynurenine): 3, 0
- Salmonella enterica serotype O:4 O antigen biosynthesis (group B1): 3, 0
- inositol diphosphates biosynthesis: 3, 0
- Glycosaminoglycan biosynthesis - heparan sulfate / heparin: 3, 0
- hydroxylated mugineic acid phytosiderophore biosynthesis: 3, 0
- cinchona alkaloids biosynthesis: 3, 0
- phytyl diphosphate biosynthesis: 3, 0
- sophoraflavanone G biosynthesis: 3, 0
- nylon-6 oligomer degradation: 2, 0
- asterrate biosynthesis: 2, 0
- orcinol degradation: 2, 0
- glycolate and glyoxylate degradation III: 2, 0
- superpathway of chorismate metabolism: 2, 0
- guaiacol biosynthesis: 2, 0
- D-sorbitol biosynthesis I: 2, 0
- trehalose biosynthesis I: 2, 0
- laminaribiose degradation: 2, 0
- trehalose biosynthesis III: 2, 0
- superpathway of tetrahydroxyxanthone biosynthesis: 2, 0
- 2-deoxy-D-glucose 6-phosphate degradation: 2, 0
- taxiphyllin biosynthesis: 2, 0
- superpathway of pentose and pentitol degradation: 2, 0
- linear furanocoumarin biosynthesis: 2, 0
- Furfural degradation: 2, 0
- Aflatoxin biosynthesis: 2, 0
- rosmarinic acid biosynthesis I: 2, 0
- aromatic biogenic amine degradation (bacteria): 2, 0
- pinitol biosynthesis II: 2, 0
- bile acid biosynthesis, neutral pathway: 2, 0
- chondroitin sulfate degradation I (bacterial): 2, 0
- gallate degradation II: 2, 0
- patulin biosynthesis: 2, 0
- echinatin biosynthesis: 2, 0
- spermine and spermidine degradation I: 2, 0
- 6-methoxymellein biosynthesis: 2, 0
- catechol degradation to beta-ketoadipate: 2, 0
- enterobacterial common antigen biosynthesis: 2, 0
- lactose degradation II: 2, 0
- glucosylglycerol biosynthesis: 2, 0
- N-methyl-Δ1-pyrrolinium cation biosynthesis: 2, 0
- arsenate detoxification I (glutaredoxin): 2, 0
- fluoroacetate and fluorothreonine biosynthesis: 2, 0
- adenosylcobalamin biosynthesis II (aerobic): 2, 0
- glycine betaine biosynthesis IV (from glycine): 2, 0
- tetrahydropteridine recycling: 2, 0
- fructoselysine and psicoselysine degradation: 2, 0
- Neomycin, kanamycin and gentamicin biosynthesis: 2, 0
- flaviolin dimer and mompain biosynthesis: 2, 0
- mannosylfructose biosynthesis: 2, 0
- (aminomethyl)phosphonate degradation: 1, 0
- manganese oxidation I: 1, 0
- fructan biosynthesis: 1, 0
- o-diquinones biosynthesis: 1, 0
- sinapate ester biosynthesis: 1, 0
- iron reduction and absorption: 1, 0
- NAD/NADH phosphorylation and dephosphorylation: 1, 0
- NADH repair: 1, 0
- pyruvate fermentation to acetate and lactate I: 1, 0
- acetyl-CoA biosynthesis II (NADP-dependent pyruvate dehydrogenase): 1, 0
- pyruvate fermentation to ethanol II: 1, 0
- TCA cycle IV (2-oxoglutarate decarboxylase): 1, 0
- superoxide radicals degradation: 1, 0
- gluconeogenesis III: 1, 0
- glucose and glucose-1-phosphate degradation: 1, 0
- oxalate biosynthesis: 1, 0
- L-lysine degradation IX: 1, 0
- L-lysine degradation VI: 1, 0
- S-methyl-L-methionine cycle: 1, 0
- S-methyl-5-thio-alpha-D-ribose 1-phosphate degradation II: 1, 0
- L-proline biosynthesis II (from arginine): 1, 0
- hydrogen oxidation II (aerobic, NAD): 1, 0
- ammonia oxidation I (aerobic): 1, 0
- nitroethane degradation: 1, 0
- 2-nitrophenol degradation: 1, 0
- pentose phosphate pathway (oxidative branch) I: 1, 0
- sorbitol biosynthesis II: 1, 0
- NAD Metabolism: 1, 0
- beta-alanine biosynthesis II: 1, 0
- glycerol degradation V: 1, 0
- choline-O-sulfate degradation: 1, 0
- methane oxidation to methanol I: 1, 0
- pinitol biosynthesis I: 1, 0
- L-valine degradation I: 1, 0
- L-tryptophan degradation VIII (to tryptophol): 1, 0
- superpathway of (Kdo)2-lipid A biosynthesis: 1, 0
- succinoglycan biosynthesis: 1, 0
- alginate degradation: 1, 0
- D-arabinose degradation II: 1, 0
- superpathway of trimethylamine degradation: 1, 0
- creatinine degradation III: 1, 0
- adenosine 5'-phosphoramidate biosynthesis: 1, 0
- L-leucine degradation I: 1, 0
- chanoclavine I aldehyde biosynthesis: 1, 0
- trichome monoterpenes biosynthesis: 1, 0
- N-glucosylnicotinate metabolism: 1, 0
- mannitol biosynthesis: 1, 0
- sedoheptulose bisphosphate bypass: 1, 0
- homospermidine biosynthesis: 1, 0
- D-carnitine degradation I: 1, 0
- indolmycin biosynthesis: 1, 0
- D-galacturonate degradation II: 1, 0
- monoterpene biosynthesis: 1, 0
- superpathway of purines degradation in plants: 1, 0
- rutin degradation: 1, 0
- polyphosphate metabolism: 1, 0
- itaconate biosynthesis II: 1, 0
- cinnamate esters biosynthesis: 1, 0
- superpathway of fucose and rhamnose degradation: 1, 0
- L-lysine biosynthesis I: 1, 0
- suberin monomers biosynthesis: 1, 0
- L-carnitine degradation II: 1, 0
- itaconate degradation: 1, 0
- geodin biosynthesis: 1, 0
- 3-phenylpropanoate degradation: 1, 0
- benzoylanthranilate biosynthesis: 1, 0
- sphingosine and sphingosine-1-phosphate metabolism: 1, 0
- 1,2-propanediol biosynthesis from lactate (engineered): 1, 0
- cyclic 2,3-bisphosphoglycerate biosynthesis: 1, 0
- superpathway of hexitol degradation (bacteria): 1, 0
- dhurrin biosynthesis: 1, 0
- dehydro-D-arabinono-1,4-lactone biosynthesis: 1, 0
- homoglutathione biosynthesis: 1, 0
- fatty acid elongation -- saturated: 1, 0
- phenylmercury acetate degradation: 1, 0
- fluoroacetate degradation: 1, 0
- hydroxycinnamate sugar acid ester biosynthesis: 1, 0
- chlorogenic acid degradation: 1, 0
- caffeoylglucarate biosynthesis: 1, 0
- methylglyoxal degradation VI: 1, 0
- L-cysteine degradation III: 1, 0
- flavonol biosynthesis: 1, 0
- beta-pyrazole-1-ylalanine biosynthesis: 1, 0
- coral bioluminescence: 1, 0
- phosphopantothenate biosynthesis II: 1, 0
- L-isoleucine degradation I: 1, 0
- procollagen hydroxylation and glycosylation: 1, 0
- L-proline biosynthesis IV: 1, 0
- L-arginine degradation XI: 1, 0
- long-chain polyamine biosynthesis: 1, 0
- superpathway of phospholipid biosynthesis II (plants): 1, 0
- L-asparagine degradation III (mammalian): 1, 0
- daphnin interconversion: 1, 0
- salicin biosynthesis: 1, 0
- detoxification of reactive carbonyls in chloroplasts: 1, 0
- ricinine degradation: 1, 0
- superpathway of seleno-compound metabolism: 1, 0
- kievitone detoxification: 1, 0
- vicianin bioactivation: 1, 0
- heptadecane biosynthesis: 1, 0
- stipitatate biosynthesis: 1, 0
- 2-methylketone biosynthesis: 1, 0
- aminopropanol phosphate biosynthesis II: 1, 0
- xanthommatin biosynthesis: 1, 0
- L-isoleucine degradation II: 1, 0
- 2-hydroxybiphenyl degradation: 1, 0
- poly(glycerol phosphate) wall teichoic acid biosynthesis: 1, 0
- oleate beta-oxidation (isomerase-dependent, yeast): 1, 0
- (+)-camphor degradation: 1, 0
- iso-bile acids biosynthesis I: 1, 0
- 4-hydroxymandelate degradation: 1, 0
- N-3-oxalyl-L-2,3-diaminopropanoate biosynthesis: 1, 0
- homogalacturonan biosynthesis: 1, 0
- backdoor pathway of androgen biosynthesis: 1, 0
- 3,5-dichlorocatechol degradation: 1, 0
- gossypetin metabolism: 1, 0
- superpathway of branched chain amino acid biosynthesis: 1, 0
- superpathway of polymethylated quercetin/quercetagetin glucoside biosynthesis (Chrysosplenium): 1, 0
- di-homo-gamma-linolenate metabolites biosynthesis: 1, 0
- terminal O-glycans residues modification (via type 2 precursor disaccharide): 1, 0
- papaverine biosynthesis: 1, 0
- pterocarpan phytoalexins modification (maackiain, medicarpin, pisatin, phaseollin): 1, 0
- polymethylated kaempferol biosynthesis: 1, 0
- galactitol degradation: 1, 0
- 2,4,6-trichlorophenol degradation: 1, 0
- (S)-reticuline biosynthesis I: 1, 0
- Cofactor biosynthesis: Vitamin B12: 1, 0
- 3-methylquinoline degradation: 1, 0
- lupulone and humulone biosynthesis: 1, 0
- conversion of succinate to propanoate: 1, 0
- 4-chlorocatechol degradation: 1, 0
- rubber biosynthesis: 1, 0
- poly(ribitol phosphate) wall teichoic acid biosynthesis I (B. subtilis): 1, 0
- acetyl-CoA fermentation to butanoate II: 1, 0
- anaerobic aromatic compound degradation (Thauera aromatica): 1, 0
- unsaturated, even numbered fatty acid beta-oxidation: 1, 0
- L-leucine degradation III: 1, 0
- chlorate reduction: 1, 0
- acetone degradation II (to acetoacetate): 1, 0
- staurosporine biosynthesis: 1, 0
- ergosterol biosynthesis II: 1, 0
- thiocyanate degradation II: 1, 0
- glycolysis V (Pyrococcus): 1, 0
- trehalose degradation III: 1, 0
- indican biosynthesis: 1, 0
- digitoxigenin biosynthesis: 1, 0
- superpathway of ergosterol biosynthesis I: 1, 0
- quercetin glycoside biosynthesis (Arabidopsis): 1, 0
- apigenin glycosides biosynthesis: 1, 0
- superpathway of purine nucleotides de novo biosynthesis II: 1, 0
- colanic acid building blocks biosynthesis: 1, 0
- mannitol degradation II: 1, 0
- cardenolide biosynthesis: 1, 0
- formaldehyde oxidation II (glutathione-dependent): 1, 0
- hydrogen oxidation III (anaerobic, NADP): 1, 0
- aurone biosynthesis: 1, 0
- isoflavonoid biosynthesis I: 1, 0
- superpathway of mycolate biosynthesis: 1, 0
- lovastatin biosynthesis: 1, 0
- kojibiose degradation: 1, 0
- trehalose degradation V: 1, 0
- 1D-myo-inositol hexakisphosphate biosynthesis III (Spirodela polyrrhiza): 1, 0
- oxalate degradation II: 1, 0
- cyanurate degradation: 1, 0
- dibenzothiophene desulfurization: 1, 0
- L-tyrosine degradation IV (to 4-methylphenol): 1, 0
- bile acid 7alpha-dehydroxylation: 1, 0
- pyrroloquinoline quinone biosynthesis: 1, 0
- superpathway of L-arginine and L-ornithine degradation: 1, 0
- ophiobolin F biosynthesis: 1, 0
- hypusine biosynthesis: 1, 0
- UREA CYCLE: 1, 0
- vancomycin resistance I: 1, 0
- polymyxin resistance: 1, 0
- 1,5-anhydrofructose degradation: 1, 0
- L-glutamate degradation V (via hydroxyglutarate): 1, 0
- erythro-tetrahydrobiopterin biosynthesis I: 1, 0
- ribose phosphorylation: 1, 0
- beta-carboline biosynthesis: 1, 0
- camptothecin biosynthesis: 1, 0
- gamma-coniciene and coniine biosynthesis: 1, 0
- lipoxin biosynthesis: 1, 0
- superpathway of cytosolic glycolysis (plants), pyruvate dehydrogenase and TCA cycle: 1, 0
- D-threitol degradation: 1, 0
- lychnose and isolychnose biosynthesis: 1, 0
- L-cysteine biosynthesis III (from L-homocysteine): 1, 0
- L-methionine degradation II: 1, 0
- sulfur oxidation II (Fe+3-dependent): 1, 0
- sulfide oxidation III (persulfide dioxygenase): 1, 0
- Exchange and demand reactions: 1, 0
- alliin metabolism: 1, 0
- pyrethrin I biosynthesis: 1, 0
- phenazine-1-carboxylate biosynthesis: 1, 0
- superpathway of glandular trichomes produced diterpenoids (tobacco): 1, 0
- formaldehyde assimilation I (serine pathway): 1, 0
- coenzyme B/coenzyme M regeneration I (methanophenazine-dependent): 1, 0
- methanol oxidation to carbon dioxide: 1, 0
- ethylene biosynthesis II (microbes): 1, 0